# Other glycan degradation - Bacillus amyloliquefaciens LL3
KEGG pathway bql00511
Organism: Bacillus amyloliquefaciens LL3 (Prokaryotes > Bacteria > Bacilli > Bacillus)
Derived from the reference map by orthology, which does not show that the pathway is active here.
Class: Metabolism > Glycan biosynthesis and metabolism

## Genes
* lytD (LL3_03711): exported N-acetylglucosaminidase (major autolysin) (CWBP90) [K23989; EC 3.2.1.96]
* LL3_02134: Endo-1,6-beta-D-glucanase BGN16.3 [K01201; EC 3.2.1.45]
